A KEGG organism pathway
Organism: Kluyvera ascorbata (Prokaryotes > Bacteria > Enterobacteria > Kluyvera)
The steps and any description are KEGG's general ones. This genome's genes are matched to them by orthology.

[Reaction sequence 1]
1) Acetyl-[acyl-carrier protein] + Malonyl-[acyl-carrier protein] => Acetoacetyl-[acp]. Acetyl-[acyl-carrier protein] + Malonyl-[acyl-carrier protein] <=> Acetoacetyl-[acp] + CO2 + Acyl-carrier protein (R04355, EC 2.3.1.179, 2.3.1.41). Catalysed by 3-oxoacyl-[acyl-carrier-protein] synthase I: KATP_13450; 3-oxoacyl-[acyl-carrier-protein] synthase II: KATP_27750.
2) Acetoacetyl-[acp] => (3R)-3-Hydroxybutanoyl-[acyl-carrier protein]. (3R)-3-Hydroxybutanoyl-[acyl-carrier protein] + NADP+ <=> Acetoacetyl-[acp] + NADPH + H+ (R04533, EC 1.1.1.100). Catalysed by 3-oxoacyl-[acyl-carrier protein] reductase: KATP_26450, fabG (KATP_27770).
3) (3R)-3-Hydroxybutanoyl-[acyl-carrier protein] => But-2-enoyl-[acyl-carrier protein]. (3R)-3-Hydroxybutanoyl-[acyl-carrier protein] <=> But-2-enoyl-[acyl-carrier protein] + H2O (R04428, EC 4.2.1.59). Catalysed by 3-hydroxyacyl-[acyl-carrier protein] dehydratase / trans-2-decenoyl-[acyl-carrier protein] isomerase: fabA (KATP_29670); 3-hydroxyacyl-[acyl-carrier-protein] dehydratase: fabZ (KATP_36950).
4) But-2-enoyl-[acyl-carrier protein] => Butyryl-[acp]. Butyryl-[acp] + NAD+ <=> But-2-enoyl-[acyl-carrier protein] + NADH + H+ (R04429, EC 1.3.1.9). Catalysed by enoyl-[acyl-carrier protein] reductase I: KATP_25110; enoyl-[acyl-carrier protein] reductase / trans-2-enoyl-CoA reductase (NAD+): fabV (KATP_43710). Alternatively: Butyryl-[acp] + NADP+ <=> But-2-enoyl-[acyl-carrier protein] + NADPH + H+ (R04430, EC 1.3.1.10). Catalysed by enoyl-[acyl-carrier protein] reductase I: KATP_25110.
5) Butyryl-[acp] + Malonyl-[acyl-carrier protein] => 3-Oxohexanoyl-[acp]. Butyryl-[acp] + Malonyl-[acyl-carrier protein] <=> 3-Oxohexanoyl-[acp] + CO2 + Acyl-carrier protein (R04952, EC 2.3.1.179, 2.3.1.41). Catalysed by 3-oxoacyl-[acyl-carrier-protein] synthase I: KATP_13450; 3-oxoacyl-[acyl-carrier-protein] synthase II: KATP_27750.
6) 3-Oxohexanoyl-[acp] => (3R)-3-Hydroxyhexanoyl-[acyl-carrier protein]. (3R)-3-Hydroxyhexanoyl-[acyl-carrier protein] + NADP+ <=> 3-Oxohexanoyl-[acp] + NADPH + H+ (R04953, EC 1.1.1.100). Catalysed by 3-oxoacyl-[acyl-carrier protein] reductase: KATP_26450, fabG.
7) (3R)-3-Hydroxyhexanoyl-[acyl-carrier protein] => trans-Hex-2-enoyl-[acp]. (3R)-3-Hydroxyhexanoyl-[acyl-carrier protein] <=> trans-Hex-2-enoyl-[acp] + H2O (R04954, EC 4.2.1.59). Catalysed by 3-hydroxyacyl-[acyl-carrier protein] dehydratase / trans-2-decenoyl-[acyl-carrier protein] isomerase: fabA; 3-hydroxyacyl-[acyl-carrier-protein] dehydratase: fabZ.
8) trans-Hex-2-enoyl-[acp] => Hexanoyl-[acp]. Hexanoyl-[acp] + NAD+ <=> trans-Hex-2-enoyl-[acp] + NADH + H+ (R04955, EC 1.3.1.9). Catalysed by enoyl-[acyl-carrier protein] reductase I: KATP_25110; enoyl-[acyl-carrier protein] reductase / trans-2-enoyl-CoA reductase (NAD+): fabV. Alternatively: Hexanoyl-[acp] + NADP+ <=> trans-Hex-2-enoyl-[acp] + NADPH + H+ (R04956, EC 1.3.1.10). Catalysed by enoyl-[acyl-carrier protein] reductase I: KATP_25110.
9) Hexanoyl-[acp] + Malonyl-[acyl-carrier protein] => 3-Oxooctanoyl-[acp]. Hexanoyl-[acp] + Malonyl-[acyl-carrier protein] <=> 3-Oxooctanoyl-[acp] + CO2 + Acyl-carrier protein (R04957, EC 2.3.1.179, 2.3.1.41). Catalysed by 3-oxoacyl-[acyl-carrier-protein] synthase I: KATP_13450; 3-oxoacyl-[acyl-carrier-protein] synthase II: KATP_27750.
10) 3-Oxooctanoyl-[acp] => (3R)-3-Hydroxyoctanoyl-[acyl-carrier protein]. (3R)-3-Hydroxyoctanoyl-[acyl-carrier protein] + NADP+ <=> 3-Oxooctanoyl-[acp] + NADPH + H+ (R04536, EC 1.1.1.100). Catalysed by 3-oxoacyl-[acyl-carrier protein] reductase: KATP_26450, fabG.
11) (3R)-3-Hydroxyoctanoyl-[acyl-carrier protein] => trans-Oct-2-enoyl-[acp]. (3R)-3-Hydroxyoctanoyl-[acyl-carrier protein] <=> trans-Oct-2-enoyl-[acp] + H2O (R04537, EC 4.2.1.59). Catalysed by 3-hydroxyacyl-[acyl-carrier protein] dehydratase / trans-2-decenoyl-[acyl-carrier protein] isomerase: fabA; 3-hydroxyacyl-[acyl-carrier-protein] dehydratase: fabZ.
12) trans-Oct-2-enoyl-[acp] => Octanoyl-[acp]. Octanoyl-[acp] + NAD+ <=> trans-Oct-2-enoyl-[acp] + NADH + H+ (R04958, EC 1.3.1.9). Catalysed by enoyl-[acyl-carrier protein] reductase I: KATP_25110; enoyl-[acyl-carrier protein] reductase / trans-2-enoyl-CoA reductase (NAD+): fabV. Alternatively: Octanoyl-[acp] + NADP+ <=> trans-Oct-2-enoyl-[acp] + NADPH + H+ (R04959, EC 1.3.1.10). Catalysed by enoyl-[acyl-carrier protein] reductase I: KATP_25110.
13) Octanoyl-[acp] + Malonyl-[acyl-carrier protein] => 3-Oxodecanoyl-[acp]. Octanoyl-[acp] + Malonyl-[acyl-carrier protein] <=> 3-Oxodecanoyl-[acp] + CO2 + Acyl-carrier protein (R04960, EC 2.3.1.179, 2.3.1.41). Catalysed by 3-oxoacyl-[acyl-carrier-protein] synthase I: KATP_13450; 3-oxoacyl-[acyl-carrier-protein] synthase II: KATP_27750.
14) 3-Oxodecanoyl-[acp] => (3R)-3-Hydroxydecanoyl-[acyl-carrier protein]. (3R)-3-Hydroxydecanoyl-[acyl-carrier protein] + NADP+ <=> 3-Oxodecanoyl-[acp] + NADPH (R04534, EC 1.1.1.100). Catalysed by 3-oxoacyl-[acyl-carrier protein] reductase: KATP_26450, fabG.
15) (3R)-3-Hydroxydecanoyl-[acyl-carrier protein] => trans-Dec-2-enoyl-[acp]. (3R)-3-Hydroxydecanoyl-[acyl-carrier protein] <=> trans-Dec-2-enoyl-[acp] + H2O (R04535, EC 4.2.1.59). Catalysed by 3-hydroxyacyl-[acyl-carrier protein] dehydratase / trans-2-decenoyl-[acyl-carrier protein] isomerase: fabA; 3-hydroxyacyl-[acyl-carrier-protein] dehydratase: fabZ.
16) trans-Dec-2-enoyl-[acp] => Decanoyl-[acp]. Decanoyl-[acp] + NAD+ <=> trans-Dec-2-enoyl-[acp] + NADH + H+ (R04961, EC 1.3.1.9). Catalysed by enoyl-[acyl-carrier protein] reductase I: KATP_25110; enoyl-[acyl-carrier protein] reductase / trans-2-enoyl-CoA reductase (NAD+): fabV. Alternatively: Decanoyl-[acp] + NADP+ <=> trans-Dec-2-enoyl-[acp] + NADPH + H+ (R04962, EC 1.3.1.10). Catalysed by enoyl-[acyl-carrier protein] reductase I: KATP_25110.
17) Decanoyl-[acp] + Malonyl-[acyl-carrier protein] => 3-Oxododecanoyl-[acp]. Decanoyl-[acp] + Malonyl-[acyl-carrier protein] <=> 3-Oxododecanoyl-[acp] + CO2 + Acyl-carrier protein (R04963, EC 2.3.1.179, 2.3.1.41). Catalysed by 3-oxoacyl-[acyl-carrier-protein] synthase I: KATP_13450; 3-oxoacyl-[acyl-carrier-protein] synthase II: KATP_27750.
18) 3-Oxododecanoyl-[acp] => (3R)-3-Hydroxydodecanoyl-[acyl-carrier protein]. (3R)-3-Hydroxydodecanoyl-[acyl-carrier protein] + NADP+ <=> 3-Oxododecanoyl-[acp] + NADPH + H+ (R04964, EC 1.1.1.100). Catalysed by 3-oxoacyl-[acyl-carrier protein] reductase: KATP_26450, fabG.
19) (3R)-3-Hydroxydodecanoyl-[acyl-carrier protein] => trans-Dodec-2-enoyl-[acp]. (3R)-3-Hydroxydodecanoyl-[acyl-carrier protein] <=> trans-Dodec-2-enoyl-[acp] + H2O (R04965, EC 4.2.1.59). Catalysed by 3-hydroxyacyl-[acyl-carrier protein] dehydratase / trans-2-decenoyl-[acyl-carrier protein] isomerase: fabA; 3-hydroxyacyl-[acyl-carrier-protein] dehydratase: fabZ.
20) trans-Dodec-2-enoyl-[acp] => Dodecanoyl-[acyl-carrier protein]. Dodecanoyl-[acyl-carrier protein] + NAD+ <=> trans-Dodec-2-enoyl-[acp] + NADH + H+ (R04724, EC 1.3.1.9). Catalysed by enoyl-[acyl-carrier protein] reductase I: KATP_25110; enoyl-[acyl-carrier protein] reductase / trans-2-enoyl-CoA reductase (NAD+): fabV. Alternatively: Dodecanoyl-[acyl-carrier protein] + NADP+ <=> trans-Dodec-2-enoyl-[acp] + NADPH + H+ (R04725, EC 1.3.1.10). Catalysed by enoyl-[acyl-carrier protein] reductase I: KATP_25110.
21) Dodecanoyl-[acyl-carrier protein] + Malonyl-[acyl-carrier protein] => 3-Oxotetradecanoyl-[acp]. Dodecanoyl-[acyl-carrier protein] + Malonyl-[acyl-carrier protein] <=> 3-Oxotetradecanoyl-[acp] + CO2 + Acyl-carrier protein (R04726, EC 2.3.1.179, 2.3.1.41). Catalysed by 3-oxoacyl-[acyl-carrier-protein] synthase I: KATP_13450; 3-oxoacyl-[acyl-carrier-protein] synthase II: KATP_27750.
22) 3-Oxotetradecanoyl-[acp] => (3R)-3-Hydroxytetradecanoyl-[acyl-carrier protein]. (3R)-3-Hydroxytetradecanoyl-[acyl-carrier protein] + NADP+ <=> 3-Oxotetradecanoyl-[acp] + NADPH + H+ (R04566, EC 1.1.1.100). Catalysed by 3-oxoacyl-[acyl-carrier protein] reductase: KATP_26450, fabG.
23) (3R)-3-Hydroxytetradecanoyl-[acyl-carrier protein] => trans-Tetradec-2-enoyl-[acp]. (3R)-3-Hydroxytetradecanoyl-[acyl-carrier protein] <=> trans-Tetradec-2-enoyl-[acp] + H2O (R04568, EC 4.2.1.59). Catalysed by 3-hydroxyacyl-[acyl-carrier protein] dehydratase / trans-2-decenoyl-[acyl-carrier protein] isomerase: fabA; 3-hydroxyacyl-[acyl-carrier-protein] dehydratase: fabZ.
24) trans-Tetradec-2-enoyl-[acp] => Tetradecanoyl-[acp]. Tetradecanoyl-[acp] + NAD+ <=> trans-Tetradec-2-enoyl-[acp] + NADH + H+ (R04966, EC 1.3.1.9). Catalysed by enoyl-[acyl-carrier protein] reductase I: KATP_25110; enoyl-[acyl-carrier protein] reductase / trans-2-enoyl-CoA reductase (NAD+): fabV. Alternatively: Tetradecanoyl-[acp] + NADP+ <=> trans-Tetradec-2-enoyl-[acp] + NADPH + H+ (R04967, EC 1.3.1.10). Catalysed by enoyl-[acyl-carrier protein] reductase I: KATP_25110.
25) Tetradecanoyl-[acp] + Malonyl-[acyl-carrier protein] => 3-Oxohexadecanoyl-[acp]. Tetradecanoyl-[acp] + Malonyl-[acyl-carrier protein] <=> 3-Oxohexadecanoyl-[acp] + CO2 + Acyl-carrier protein (R04968, EC 2.3.1.179, 2.3.1.41). Catalysed by 3-oxoacyl-[acyl-carrier-protein] synthase I: KATP_13450; 3-oxoacyl-[acyl-carrier-protein] synthase II: KATP_27750.
26) 3-Oxohexadecanoyl-[acp] => (3R)-3-Hydroxypalmitoyl-[acyl-carrier protein]. (3R)-3-Hydroxypalmitoyl-[acyl-carrier protein] + NADP+ <=> 3-Oxohexadecanoyl-[acp] + NADPH + H+ (R04543, EC 1.1.1.100). Catalysed by 3-oxoacyl-[acyl-carrier protein] reductase: KATP_26450, fabG.
27) (3R)-3-Hydroxypalmitoyl-[acyl-carrier protein] => trans-Hexadec-2-enoyl-[acp]. (3R)-3-Hydroxypalmitoyl-[acyl-carrier protein] <=> trans-Hexadec-2-enoyl-[acp] + H2O (R04544, EC 4.2.1.59). Catalysed by 3-hydroxyacyl-[acyl-carrier protein] dehydratase / trans-2-decenoyl-[acyl-carrier protein] isomerase: fabA; 3-hydroxyacyl-[acyl-carrier-protein] dehydratase: fabZ.
28) trans-Hexadec-2-enoyl-[acp] => Hexadecanoyl-[acp]. Hexadecanoyl-[acp] + NAD+ <=> trans-Hexadec-2-enoyl-[acp] + NADH + H+ (R04969, EC 1.3.1.9). Catalysed by enoyl-[acyl-carrier protein] reductase I: KATP_25110; enoyl-[acyl-carrier protein] reductase / trans-2-enoyl-CoA reductase (NAD+): fabV. Alternatively: Hexadecanoyl-[acp] + NADP+ <=> trans-Hexadec-2-enoyl-[acp] + NADPH + H+ (R04970, EC 1.3.1.10). Catalysed by enoyl-[acyl-carrier protein] reductase I: KATP_25110.

[Reaction sequence 2 (genes listed for only part of it)]
1) Palmitoyl-CoA => trans-Hexadec-2-enoyl-CoA. Palmitoyl-CoA + FAD <=> trans-Hexadec-2-enoyl-CoA + FADH2 (R01279, EC 1.3.99.-). Catalysed by acyl-CoA dehydrogenase: fadE (KATP_36610).
2) trans-Hexadec-2-enoyl-CoA <=> (S)-3-Hydroxyhexadecanoyl-CoA. (S)-3-Hydroxyhexadecanoyl-CoA <=> trans-Hexadec-2-enoyl-CoA + H2O (R04738, EC 4.2.1.17). Catalysed by enoyl-CoA hydratase: KATP_22140; 3-hydroxyacyl-CoA dehydrogenase / enoyl-CoA hydratase / 3-hydroxybutyryl-CoA epimerase: fadJ (KATP_13350); 3-hydroxyacyl-CoA dehydrogenase / enoyl-CoA hydratase / 3-hydroxybutyryl-CoA epimerase / enoyl-CoA isomerase: fadB (KATP_43040).
3) (S)-3-Hydroxyhexadecanoyl-CoA <=> 3-Oxopalmitoyl-CoA. (S)-3-Hydroxyhexadecanoyl-CoA + NAD+ <=> 3-Oxopalmitoyl-CoA + NADH + H+ (R04737, EC 1.1.1.35). Catalysed by 3-hydroxyacyl-CoA dehydrogenase / enoyl-CoA hydratase / 3-hydroxybutyryl-CoA epimerase: fadJ; 3-hydroxyacyl-CoA dehydrogenase / enoyl-CoA hydratase / 3-hydroxybutyryl-CoA epimerase / enoyl-CoA isomerase: fadB.
4) 3-Oxopalmitoyl-CoA <=> Tetradecanoyl-CoA + Acetyl-CoA. Tetradecanoyl-CoA + Acetyl-CoA <=> CoA + 3-Oxopalmitoyl-CoA (R03991, EC 2.3.1.16). Catalysed by acetyl-CoA acyltransferase: fadI (KATP_13340), fadA (KATP_43050).
5) Tetradecanoyl-CoA => trans-Tetradec-2-enoyl-CoA. Tetradecanoyl-CoA + FAD <=> trans-Tetradec-2-enoyl-CoA + FADH2 (R03990, EC 1.3.99.-). Catalysed by acyl-CoA dehydrogenase: fadE.
6) trans-Tetradec-2-enoyl-CoA <=> (S)-3-Hydroxytetradecanoyl-CoA. (S)-3-Hydroxytetradecanoyl-CoA <=> trans-Tetradec-2-enoyl-CoA + H2O (R04740, EC 4.2.1.17). Catalysed by enoyl-CoA hydratase: KATP_22140; 3-hydroxyacyl-CoA dehydrogenase / enoyl-CoA hydratase / 3-hydroxybutyryl-CoA epimerase: fadJ; 3-hydroxyacyl-CoA dehydrogenase / enoyl-CoA hydratase / 3-hydroxybutyryl-CoA epimerase / enoyl-CoA isomerase: fadB.
7) (S)-3-Hydroxytetradecanoyl-CoA <=> 3-Oxotetradecanoyl-CoA. (S)-3-Hydroxytetradecanoyl-CoA + NAD+ <=> 3-Oxotetradecanoyl-CoA + NADH (R04739, EC 1.1.1.35). Catalysed by 3-hydroxyacyl-CoA dehydrogenase / enoyl-CoA hydratase / 3-hydroxybutyryl-CoA epimerase: fadJ; 3-hydroxyacyl-CoA dehydrogenase / enoyl-CoA hydratase / 3-hydroxybutyryl-CoA epimerase / enoyl-CoA isomerase: fadB.
8) 3-Oxotetradecanoyl-CoA <=> Lauroyl-CoA + Acetyl-CoA. Lauroyl-CoA + Acetyl-CoA <=> CoA + 3-Oxotetradecanoyl-CoA (R03858, EC 2.3.1.16). Catalysed by acetyl-CoA acyltransferase: fadI, fadA.
9) Lauroyl-CoA => 2-trans-Dodecenoyl-CoA. Lauroyl-CoA + FAD <=> 2-trans-Dodecenoyl-CoA + FADH2 (R03857, EC 1.3.99.-). Catalysed by acyl-CoA dehydrogenase: fadE.
10) 2-trans-Dodecenoyl-CoA <=> (S)-3-Hydroxydodecanoyl-CoA. (S)-3-Hydroxydodecanoyl-CoA <=> 2-trans-Dodecenoyl-CoA + H2O (R04170, EC 4.2.1.17). Catalysed by enoyl-CoA hydratase: KATP_22140; 3-hydroxyacyl-CoA dehydrogenase / enoyl-CoA hydratase / 3-hydroxybutyryl-CoA epimerase: fadJ; 3-hydroxyacyl-CoA dehydrogenase / enoyl-CoA hydratase / 3-hydroxybutyryl-CoA epimerase / enoyl-CoA isomerase: fadB.
11) (S)-3-Hydroxydodecanoyl-CoA <=> 3-Oxododecanoyl-CoA. (S)-3-Hydroxydodecanoyl-CoA + NAD+ <=> 3-Oxododecanoyl-CoA + NADH + H+ (R04741, EC 1.1.1.35). Catalysed by 3-hydroxyacyl-CoA dehydrogenase / enoyl-CoA hydratase / 3-hydroxybutyryl-CoA epimerase: fadJ; 3-hydroxyacyl-CoA dehydrogenase / enoyl-CoA hydratase / 3-hydroxybutyryl-CoA epimerase / enoyl-CoA isomerase: fadB.
12) 3-Oxododecanoyl-CoA <=> Decanoyl-CoA + Acetyl-CoA. Decanoyl-CoA + Acetyl-CoA <=> CoA + 3-Oxododecanoyl-CoA (R04742, EC 2.3.1.16). Catalysed by acetyl-CoA acyltransferase: fadI, fadA.
13) Decanoyl-CoA => trans-Dec-2-enoyl-CoA. Decanoyl-CoA + FAD <=> trans-Dec-2-enoyl-CoA + FADH2 (R04754, EC 1.3.99.-). Catalysed by acyl-CoA dehydrogenase: fadE.
14) trans-Dec-2-enoyl-CoA <=> (S)-Hydroxydecanoyl-CoA. (S)-Hydroxydecanoyl-CoA <=> trans-Dec-2-enoyl-CoA + H2O (R04744, EC 4.2.1.17). Catalysed by enoyl-CoA hydratase: KATP_22140; 3-hydroxyacyl-CoA dehydrogenase / enoyl-CoA hydratase / 3-hydroxybutyryl-CoA epimerase: fadJ; 3-hydroxyacyl-CoA dehydrogenase / enoyl-CoA hydratase / 3-hydroxybutyryl-CoA epimerase / enoyl-CoA isomerase: fadB.
15) (S)-Hydroxydecanoyl-CoA <=> 3-Oxodecanoyl-CoA. Reaction R04743. No gene is listed for this step.
16) 3-Oxodecanoyl-CoA <=> Octanoyl-CoA + Acetyl-CoA. Octanoyl-CoA + Acetyl-CoA <=> CoA + 3-Oxodecanoyl-CoA (R03778, EC 2.3.1.16). Catalysed by acetyl-CoA acyltransferase: fadI, fadA.
17) Octanoyl-CoA => trans-Oct-2-enoyl-CoA. Octanoyl-CoA + FAD <=> trans-Oct-2-enoyl-CoA + FADH2 (R03777, EC 1.3.99.-). Catalysed by acyl-CoA dehydrogenase: fadE.
18) trans-Oct-2-enoyl-CoA <=> (S)-3-Hydroxyoctanoyl-CoA. (S)-3-Hydroxyoctanoyl-CoA <=> trans-Oct-2-enoyl-CoA + H2O (R04746, EC 4.2.1.17). Catalysed by enoyl-CoA hydratase: KATP_22140; 3-hydroxyacyl-CoA dehydrogenase / enoyl-CoA hydratase / 3-hydroxybutyryl-CoA epimerase: fadJ; 3-hydroxyacyl-CoA dehydrogenase / enoyl-CoA hydratase / 3-hydroxybutyryl-CoA epimerase / enoyl-CoA isomerase: fadB.
19) (S)-3-Hydroxyoctanoyl-CoA <=> 3-Oxooctanoyl-CoA. (S)-3-Hydroxyoctanoyl-CoA + NAD+ <=> 3-Oxooctanoyl-CoA + NADH + H+ (R04745, EC 1.1.1.35). Catalysed by 3-hydroxyacyl-CoA dehydrogenase / enoyl-CoA hydratase / 3-hydroxybutyryl-CoA epimerase: fadJ; 3-hydroxyacyl-CoA dehydrogenase / enoyl-CoA hydratase / 3-hydroxybutyryl-CoA epimerase / enoyl-CoA isomerase: fadB.
20) 3-Oxooctanoyl-CoA <=> Hexanoyl-CoA + Acetyl-CoA. Hexanoyl-CoA + Acetyl-CoA <=> CoA + 3-Oxooctanoyl-CoA (R04747, EC 2.3.1.16). Catalysed by acetyl-CoA acyltransferase: fadI, fadA.
21) Hexanoyl-CoA => trans-Hex-2-enoyl-CoA. Hexanoyl-CoA + FAD <=> trans-Hex-2-enoyl-CoA + FADH2 (R04751, EC 1.3.99.-). Catalysed by acyl-CoA dehydrogenase: fadE.
22) trans-Hex-2-enoyl-CoA <=> (S)-Hydroxyhexanoyl-CoA. (S)-Hydroxyhexanoyl-CoA <=> trans-Hex-2-enoyl-CoA + H2O (R04749, EC 4.2.1.17). Catalysed by enoyl-CoA hydratase: KATP_22140; 3-hydroxyacyl-CoA dehydrogenase / enoyl-CoA hydratase / 3-hydroxybutyryl-CoA epimerase: fadJ; 3-hydroxyacyl-CoA dehydrogenase / enoyl-CoA hydratase / 3-hydroxybutyryl-CoA epimerase / enoyl-CoA isomerase: fadB.
23) (S)-Hydroxyhexanoyl-CoA <=> 3-Oxohexanoyl-CoA. (S)-Hydroxyhexanoyl-CoA + NAD+ <=> 3-Oxohexanoyl-CoA + NADH + H+ (R04748, EC 1.1.1.35). Catalysed by 3-hydroxyacyl-CoA dehydrogenase / enoyl-CoA hydratase / 3-hydroxybutyryl-CoA epimerase: fadJ; 3-hydroxyacyl-CoA dehydrogenase / enoyl-CoA hydratase / 3-hydroxybutyryl-CoA epimerase / enoyl-CoA isomerase: fadB.
24) 3-Oxohexanoyl-CoA <=> Butanoyl-CoA + Acetyl-CoA. Acetyl-CoA + Butanoyl-CoA <=> CoA + 3-Oxohexanoyl-CoA (R01177, EC 2.3.1.16, 2.3.1.9). Catalysed by acetyl-CoA C-acetyltransferase: KATP_08330; acetyl-CoA acyltransferase: fadI, fadA.
25) Butanoyl-CoA <=> Crotonoyl-CoA. Butanoyl-CoA + FAD <=> FADH2 + Crotonoyl-CoA (R01175, EC 1.3.99.-). Catalysed by acyl-CoA dehydrogenase: fadE.
26) Crotonoyl-CoA <=> (S)-3-Hydroxybutanoyl-CoA. (S)-3-Hydroxybutanoyl-CoA <=> Crotonoyl-CoA + H2O (R03026, EC 4.2.1.17). Catalysed by enoyl-CoA hydratase: KATP_22140; 3-hydroxyacyl-CoA dehydrogenase / enoyl-CoA hydratase / 3-hydroxybutyryl-CoA epimerase: fadJ; 3-hydroxyacyl-CoA dehydrogenase / enoyl-CoA hydratase / 3-hydroxybutyryl-CoA epimerase / enoyl-CoA isomerase: fadB.
27) (S)-3-Hydroxybutanoyl-CoA <=> Acetoacetyl-CoA. (S)-3-Hydroxybutanoyl-CoA + NAD+ <=> Acetoacetyl-CoA + NADH + H+ (R01975, EC 1.1.1.35). Catalysed by 3-hydroxyacyl-CoA dehydrogenase / enoyl-CoA hydratase / 3-hydroxybutyryl-CoA epimerase: fadJ; 3-hydroxyacyl-CoA dehydrogenase / enoyl-CoA hydratase / 3-hydroxybutyryl-CoA epimerase / enoyl-CoA isomerase: fadB.
28) Acetoacetyl-CoA <=> Acetyl-CoA. 2 Acetyl-CoA <=> CoA + Acetoacetyl-CoA (R00238, EC 2.3.1.16, 2.3.1.9). Catalysed by acetyl-CoA C-acetyltransferase: KATP_08330; acetyl-CoA acyltransferase: fadI, fadA.

[Reaction sequence 3 (genes listed for only part of it)]
1) Acetyl-CoA => Malonyl-CoA. ATP + Acetyl-CoA + HCO3- <=> ADP + Orthophosphate + Malonyl-CoA (R00742, EC 6.4.1.2). Catalysed by acetyl-CoA carboxylase, biotin carboxylase subunit: KATP_04490; acetyl-CoA carboxylase carboxyl transferase subunit alpha: accA (KATP_36900); acetyl-CoA carboxylase carboxyl transferase subunit beta: accD (KATP_13560); acetyl-CoA carboxylase biotin carboxyl carrier protein: KATP_04500; acetyl-CoA/propionyl-CoA/long-chain acyl-CoA carboxylase, biotin carboxylase, biotin carboxyl carrier protein: KATP_50460.
2) Malonyl-CoA => Malonyl-[acyl-carrier protein]. Malonyl-CoA + Acyl-carrier protein <=> CoA + Malonyl-[acyl-carrier protein] (R01626, EC 2.3.1.39). Catalysed by [acyl-carrier-protein] S-malonyltransferase: KATP_27780.
3) From the substrate of step 1: Acetyl-CoA => Acetyl-[acyl-carrier protein]. Reaction R01624. No gene is listed for this step.
4) Acetyl-[acyl-carrier protein] + Malonyl-[acyl-carrier protein] => Acetoacetyl-[acp]. Reaction R04355 (KATP_13450, KATP_27750), as in step 1 of reaction sequence 1.
* Alternative to steps 3-4: Acetyl-CoA + Malonyl-[acyl-carrier protein] => Acetoacetyl-[acp]. Acetyl-CoA + Malonyl-[acyl-carrier protein] <=> Acetoacetyl-[acp] + CoA + CO2 (R10707, EC 2.3.1.180). Catalysed by 3-oxoacyl-[acyl-carrier-protein] synthase III: fabH (KATP_27790).

[Further reactions]
* Hexadecanoic acid => Palmitoyl-CoA. ATP + Hexadecanoic acid + CoA <=> AMP + Palmitoyl-CoA + Diphosphate (R01280, EC 6.2.1.3). Catalysed by long-chain-fatty-acid---CoA ligase: KATP_26090.
* Hexadecanoyl-[acp] => 3-Oxostearoyl-[acp]. Hexadecanoyl-[acp] + Malonyl-[acyl-carrier protein] <=> 3-Oxostearoyl-[acp] + Acyl-carrier protein + CO2 (R07762, EC 2.3.1.179, 2.3.1.41). Catalysed by 3-oxoacyl-[acyl-carrier-protein] synthase I: KATP_13450; 3-oxoacyl-[acyl-carrier-protein] synthase II: KATP_27750.
* 3-Oxostearoyl-[acp] => (3R)-3-Hydroxyoctadecanoyl-[acyl-carrier protein]. 3-Oxostearoyl-[acp] + NADPH + H+ <=> (3R)-3-Hydroxyoctadecanoyl-[acyl-carrier protein] + NADP+ (R07763, EC 1.1.1.100). Catalysed by 3-oxoacyl-[acyl-carrier protein] reductase: KATP_26450, fabG.
* (3R)-3-Hydroxyoctadecanoyl-[acyl-carrier protein] => (2E)-Octadecenoyl-[acp]. (3R)-3-Hydroxyoctadecanoyl-[acyl-carrier protein] <=> (2E)-Octadecenoyl-[acp] + H2O (R07764, EC 2.3.1.-, 4.2.1.-). Catalysed by 3-hydroxyacyl-[acyl-carrier-protein] dehydratase: fabZ.
* (2E)-Octadecenoyl-[acp] => Octadecanoyl-[acyl-carrier protein]. (2E)-Octadecenoyl-[acp] + NADH + H+ <=> Octadecanoyl-[acyl-carrier protein] + NAD+ (R07765, EC 1.3.1.9). Catalysed by enoyl-[acyl-carrier protein] reductase I: KATP_25110.

The pathway described above: Fatty acid metabolism - Kluyvera ascorbata
KEGG pathway kas01212
Class: Pathway map

[Modules complete in this genome]
* beta-Oxidation, acyl-CoA synthesis (M00086)
* Fatty acid biosynthesis, initiation (M00082)
* Fatty acid biosynthesis, elongation (M00083)
* beta-Oxidation (M00087)

[Related pathways]
* Citrate cycle (TCA cycle)
